Citric acid cycle in Pseudomonas mendocina NBRC 14162
Subsystem of AGORA2 Pseudomonas mendocina NBRC 14162, a genome-scale metabolic model of Pseudomonas mendocina NBRC 14162, version 2.01. It holds 22 reactions and 18 genes.
Reactions are grouped by the subsystem they have in other AGORA2 strains.

reaction | equation | compartment | EC | gene rule | PMID
aconitase (half-reaction A, Citrate hydro-lyase) | Citrate <-> cis-Aconitate + Water | cytoplasm | 4.2.1.3 | PME1_RS11505 or (PME1_RS22675 and PME1_RS11505) | -
aconitase (half-reaction B, Isocitrate hydro-lyase) | cis-Aconitate + Water <-> Isocitrate | cytoplasm | 4.2.1.3 | PME1_RS11505 or (PME1_RS11505 and PME1_RS22675) | -
isocitrate dehydrogenase NAD irreversible | Isocitrate + Nicotinamide adenine dinucleotide -> 2-Oxoglutarate + Carbon dioxide + Nicotinamide adenine dinucleotide - reduced | cytoplasm | - | - | -
isocitrate dehydrogenase (NADP) | Isocitrate + Nicotinamide adenine dinucleotide phosphate <-> 2-Oxoglutarate + Carbon dioxide + Nicotinamide adenine dinucleotide phosphate - reduced | cytoplasm | 1.1.1.42 | - | -
2-oxoglutarate dehydrogenase | 2-Oxoglutarate + proton + Thiamine diphosphate -> 3-Carboxy-1-hydroxypropyl-ThPP + Carbon dioxide | cytoplasm | 1.2.4.2 | PME1_RS13870 | -
3-Carboxy-1-hydroxypropyl-ThPP:lipoamide | 3-Carboxy-1-hydroxypropyl-ThPP + lipoamide <-> S-Succinyldihydrolipoamide + Thiamine diphosphate | cytoplasm | 1.2.4.2 | PME1_RS13870 | -
Isocitrate lyase | Isocitrate -> glyoxylate + Succinate | cytoplasm | 4.1.3.1 | PME1_RS13385 | -
succinate dehydrogenase | Flavin adenine dinucleotide oxidized + Succinate <-> Flavin adenine dinucleotide reduced + Fumarate | cytoplasm | 1.3.5.2 | PME1_RS13890 or PME1_RS13885 or (unknown gene and PME1_RS13875 and PME1_RS13880) | -
fumarate reductase | Fumarate + Menaquinol 8 -> Menaquinone 8 + Succinate | cytoplasm | 1.3.99.1 | PME1_RS13880 or (PME1_RS13885 and unknown gene and PME1_RS13890 and unknown genes or (PME1_RS13875 and PME1_RS13880) | -
Malate dehydrogenase (menaquinone 8 as acceptor) | L-malate + Menaquinone 8 -> Menaquinol 8 + Oxaloacetate | cytoplasm | 1.1.5.4 | PME1_RS20875 or PME1_RS16700 | -
Malate Dehydrogenase | L-malate + Nicotinamide adenine dinucleotide <-> proton + Nicotinamide adenine dinucleotide - reduced + Oxaloacetate | cytoplasm | 1.1.1.299, 1.1.1.37 | PME1_RS02270 | -
Oxaloacetate synthase, reversible | Citrate + Coenzyme A + proton <-> Acetyl-CoA + Water + Oxaloacetate | cytoplasm | 2.3.3.1, 2.3.3.3, 4.1.3.7 | PME1_RS13895 | -
phosphoenolpyruvate carboxykinase | ATP + Oxaloacetate -> ADP + Carbon dioxide + Phosphoenolpyruvate | cytoplasm | 4.1.1.49 | PME1_RS03105 | -
succinate dehydrogenase (irreversible) | Ubiquinone-8 + Succinate -> Fumarate + Ubiquinol-8 | cytoplasm | 1.3.5.2 | PME1_RS13880 or (unknown gene and PME1_RS13890 and PME1_RS13885 and unknown genes or (PME1_RS13875 and PME1_RS13880) | -
fumarate reductase | 2-Demethylmenaquinol 8 + Fumarate -> 2-Demethylmenaquinone 8 + Succinate | cytoplasm | 1.3.99.1 | PME1_RS13880 or unknown genes and PME1_RS13890 and PME1_RS13885 and unknown gene) or (PME1_RS13875 and PME1_RS13880) | -
succinyl-CoA synthetase (ADP-forming) | ATP + Coenzyme A + Succinate <-> ADP + hydrogenphosphate + Succinyl-CoA | cytoplasm | 6.2.1.5 | PME1_RS13850 and PME1_RS13855 | -
succinyl-CoA:enzyme N6-(dihydrolipoyl)lysine S-succinyltransferase, irreversible | dihydrolipoamide + Succinyl-CoA -> S-Succinyldihydrolipoamide + Coenzyme A | cytoplasm | - | PME1_RS13865 | -
fumarate reductase | Fumarate + Ubiquinol-8 -> Ubiquinone-8 + Succinate | cytoplasm | 1.3.99.1 | - | -
Fumarase | Fumarate + Water <-> L-malate | cytoplasm | 4.2.1.2 | PME1_RS15740 or PME1_RS21890 | -
(S)-Malate:FAD oxidoreductase, irreversible | Flavin adenine dinucleotide oxidized + L-malate -> Flavin adenine dinucleotide reduced + Oxaloacetate | cytoplasm | - | PME1_RS16700 or PME1_RS20875 | -
Malate dehydrogenase (ubiquinone 8 as acceptor) | L-malate + Ubiquinone-8 -> Oxaloacetate + Ubiquinol-8 | cytoplasm | 1.1.5.4 | PME1_RS20875 or PME1_RS16700 | -
succinate dehyrdogenase | Flavin adenine dinucleotide reduced + Ubiquinone-8 <-> Flavin adenine dinucleotide oxidized + Ubiquinol-8 | cytoplasm | 1.3.99.1 | (PME1_RS13880 and PME1_RS13875) or PME1_RS13890 or PME1_RS13885 | -